SRR9205705.asm1 (Gibbons-Lab/2021_microbiome_course_data): Butanoate metabolism
Organism: an organism or community that the file does not name
16 reactions and 12 genes.
The model file names no subsystems; reactions are grouped by the subsystem or pathway that their identifiers have in BiGG, VMH, KEGG or MetaCyc, so a group may be only a fragment of its pathway.

1. AAAN
   Acetaldehyde + Acetyl-CoA + H+ + NADH <-> S-acetoin + CoA + NAD+  (cytosol)
   Genes: k141_16_1

2. ACTD_1
   Diacetyl + NADH + H+ -> R Acetoin + NAD+  (cytosol)
   Genes: k141_47_57

3. Alcohol dehydrogenase (butanol) NADP depnedent, EC 1.1.1.-, 1.1.1.1, 1.1.1.188, 1.1.1.2, 1.1.1.21
   Butanol + NADP+ -> Butanal + H+ + NADPH  (cytosol)
   Genes: k141_42_27

4. Butanol synthase, EC 1.1.1.-
   Butanal + H+ + NADH <-> 1-Butanol + NAD+  (cytosol)
   Genes: k141_2_7 or k141_42_27 or k141_75_152 or k141_75_31

5. Butanol synthase (NADPH), EC 1.1.1.-, 1.1.1.1, 1.1.1.188, 1.1.1.2, 1.1.1.21
   Butanal + H+ + NADPH -> 1-Butanol + NADP+  (cytosol)
   Genes: k141_2_7 or k141_42_27

6. 3-HYDROXYBUTYRATE-DEHYDROGENASE-RXN, EC 1.1.1.30
   (R)-3-Hydroxybutanoate + NAD+ <-> Acetoacetate + H+ + NADH  (cytosol)
   Genes: k141_54_165 or k141_75_31

7. Butyrate kinase, EC 2.7.2.7
   ATP + Butyrate (n-C4:0) <-> ADP + Butanoyl phosphate  (cytosol)
   Genes: k141_17_59

8. Phosphate butyryltransferase, EC 2.3.1.19
   Butanoyl-CoA + Phosphate <-> Butanoyl phosphate + CoA  (cytosol)
   Genes: k141_17_60

9. HCO3 equilibration reaction, EC 4.2.1.1
   CO2 + H2O <-> H+ + Bicarbonate  (cytosol)
   Genes: k141_59_62 (can also be spontaneous)

10. SAOR
   Diacetyl + NADH + H+ -> S-acetoin + NAD+  (cytosol)
   Genes: k141_47_57

11. SSAH
   2 H+ + NADH + Succinic semialdehyde <-> 4-hydroxybutyrate + NAD+  (cytosol)

12. A4HBCT
   Acetyl-CoA + 4-hydroxybutyrate -> 4-Hydroxybutanoyl-CoA + Acetate + H+  (cytosol)
   Genes: k141_48_4

13. 4-hydroxybutanoyl-CoA dehydratase
   4-Hydroxybutanoyl-CoA -> H2O + Vinylacetyl-CoA  (cytosol)

14. T2ECR
   Crotonoyl-CoA + H+ + NADPH -> Butanoyl-CoA + NADP+  (cytosol)
   Genes: k141_75_115

15. BNOCA
   Butanoyl-CoA + H+ + NADPH -> Butanal + CoA + NADP+  (cytosol)
   Genes: k141_2_7 or k141_42_27

16. Butyryl-coA reductase (NADH), EC 1.2.1.10, 1.2.1.57, 1.2.1.87
   Butanoyl-CoA + H+ + NADH -> Butanal + CoA + NAD+  (cytosol)
   Genes: k141_2_7 or k141_42_27